Cardiolipin Biosynthesis CL(20:4(5Z,8Z,11Z,14Z)/2:0/20:4(5Z,8Z,11Z,14Z)/2:0) (SMP0674560)

Organism: Pseudomonas aeruginosa (strain LESB58)
Category: Metabolite Pathway / Metabolic
Propagated by homology from SMP0631078

Summary
Phospholipids are membrane components in E. coli. The major phospholipids of E. coli are phosphatidylethanolamine, phosphatidylglycerol, and cardiolipin. All phospholipids contain sn-glycerol-3-phosphate esterified with fatty acids at the sn-1 and sn-2 positions. The reaction starts from a glycerone phosphate (dihydroxyacetone phosphate) produced in glycolysis. The glycerone phosphate is transformed into an sn-glycerol 3-phosphate (glycerol 3 phosphate) by NADPH-driven glycerol-3-phosphate dehydrogenase. sn-Glycerol 3-phosphate is transformed to a 1-acyl-sn-glycerol 3-phosphate (lysophosphatidic acid). This can be achieved by an sn-glycerol-3-phosphate acyltransferase that interacts either with a long-chain acyl-CoA or with an acyl-[acp]. The 1-acyl-sn-glycerol 3-phosphate is transformed into a 1,2-diacyl-sn-glycerol 3-phosphate (phosphatidic acid) through a 1-acylglycerol-3-phosphate O-acyltransferase. This compound is then converted into a CPD-diacylglycerol through a CTP phosphatidate cytididyltransferase. CPD-diacylglycerol can be transformed either into an L-1-phosphatidylserine or an L-1-phosphatidylglycerol-phosphate through a phosphatidylserine synthase or a phosphatidylglycerophosphate synthase, respectively. The L-1-phosphatidylserine transforms into L-1-phosphatidylethanolamine through a phosphatidylserine decarboxylase. On the other hand, L-1-phosphatidylglycerol-phosphate gets transformed into an L-1-phosphatidyl-glycerol through a phosphatidylglycerophosphatase. These 2 products combine to produce a cardiolipin and an ethanolamine. The L-1 phosphatidyl-glycerol can also interact with cardiolipin synthase resulting in a glycerol and a cardiolipin.

References
PMID 19047519